EMBL GEMs Rhodobacter sphaeroides ATCC 17025: genome-scale metabolic model of Rhodobacter sphaeroides ATCC 17025
Built automatically with CarveMe from the RefSeq genome (Machado et al. 2018, PMID 30192979).

The model has 1645 reactions, 1199 metabolites and 883 genes. Metabolites by compartment: cytosol 866, periplasm 185, extracellular space 148.
The model file names no subsystems; reactions are grouped by the subsystem or pathway that their identifiers have in BiGG, VMH, KEGG or MetaCyc, so a group may be only a fragment of its pathway.

Subsystems (reactions, genes):
- Exchange and demand reactions: 150, 0
- Cofactor and Prosthetic Group Biosynthesis: 138, 115
- Transport, Inner Membrane: 117, 87
- Glycerophospholipid metabolism: 111, 16
- Alternate Carbon Metabolism: 109, 95
- Cell Envelope Biosynthesis: 104, 44
- Nucleotide Salvage Pathway: 80, 58
- Transport, Outer Membrane Porin: 73, 4
- Membrane Lipid Metabolism: 57, 31
- Transport: 50, 68
- Arginine and proline metabolism: 38, 28
- Inorganic Ion Transport and Metabolism: 34, 37
- Murein Recycling: 31, 22
- PHAs Metabolism: 24, 2
- Oxidative Phosphorylation: 24, 25
- Purine and Pyrimidine Biosynthesis: 21, 23
- Transport, Outer Membrane: 20, 6
- Transport, extracellular: 20, 15
- Glycolysis / Gluconeogenesis: 20, 26
- Tyrosine, Tryptophan, and Phenylalanine Metabolism: 20, 27
- Reactions with no subsystem: 17, 16
- Lysine metabolism: 16, 10
- Valine, leucine, and isoleucine metabolism: 16, 17
- Methionine Metabolism: 15, 15
- Lipopolysaccharide Biosynthesis / Recycling: 15, 11
- Folate Metabolism: 13, 10
- Pyruvate metabolism: 12, 12
- Cysteine Metabolism: 12, 19
- Histidine metabolism: 12, 14
- Threonine and Lysine Metabolism: 12, 16
- Pentose phosphate pathway: 12, 10
- Aromatic Compound degradation: 11, 7
- Glycine and Serine Metabolism: 11, 13
- Murein Biosynthesis: 11, 9
- Citric Acid Cycle: 10, 9
- Carbohydrates and related molecules: 10, 5
- Alanine and Aspartate Metabolism: 8, 9
- Nitrogen metabolism: 8, 18
- Amino acids and related molecules: 7, 7
- Aromatic Compounds Degradation, B Ketoadipate pathway: 5, 2
- 4 hydroxyphenylacetate catabolism: 5, 4
- Lipids: 5, 1
- Amino Acid Metabolism: 5, 5
- Methylglyoxal Metabolism: 5, 6
- Polyprenyl Metabolism: 5, 2
- Central Metabolism: 5, 8
- Anaplerotic Reactions: 5, 7
- NAD Metabolism: 5, 5
- Energy Metabolism: 4, 4
- Valine, leucine and isoleucine degradation: 4, 2
- Glutamate metabolism: 4, 6
- Glycine, serine, alanine, and threonine metabolism: 4, 4
- Glycolysis: 3, 4
- Aromatic Acid Breakdown: 3, 4
- Tyrosine metabolism: 3, 1
- Fatty Acid Degradation: 3, 4
- Vitamins and Cofactor Biosynthesis: 3, 3
- Butanoate metabolism: 3, 2
- TCA cycle: 3, 3
- Glycerolipid metabolism: 3, 3
- ATP-driven transport: 3, 9
- Membrane bioenergetics: 3, 1
- Folate biosynthesis: 3, 2
- Pyrimidine catabolism: 3, 2
- Fatty acid activation: 3, 4
- Fructose and mannose metabolism: 3, 3
- Propanoate metabolism: 2, 2
- Nucleotide Metabolism: 2, 3
- Nucleotides: 2, 2
- 1 2 Propanediol Catabolism: 2, 2
- Glycine, serine and threonine metabolism: 2, 3
- Alternate Carbon and Nitrogen source, Amines and Polyamines Metabolism: 2, 2
- Purine metabolism: 2, 1
- Riboflavin metabolism: 2, 3
- Phosphate and sulfur: 2, 0
- Galactose metabolism: 2, 0
- Glyoxylate and dicarboxylate metabolism: 2, 4
- Glyoxylate Metabolism: 2, 2
- Calvin cycle/Pentose phosphate pathway: 2, 1
- Glutathione metabolism: 2, 1
- Sugar Metabolism: 2, 1
- Biomass and maintenance functions: 2, 3
- Respiration: 2, 2
- Nucleotides and nucleic acids: 2, 4
- Pentose and glucuronate interconversions: 2, 1
- Benzoate degradation: 1, 2
- Purine metabolism (De novo): 1, 2
- Stickland Reaction: 1, 1
- Redox Metabolism: 1, 1
- Cellulose Metabolism: 1, 1
- Other Amino Acid Metabolism: 1, 2
- UTP/CTP de novo Synthesis: 1, 1
- Methane metabolism: 1, 6
- Iron uptake and metabolism: 1, 2
- Photosynthesis: 1, 0
- Putative Transporters: 1, 0
- One carbon pool by folate: 1, 1
- Terpenoid backbone biosynthesis: 1, 1
- Channel-type facilitator: 1, 5
- Laminarine Metabolism: 1, 1
- Starch and sucrose metabolism: 1, 1
- Inositol phosphate metabolism: 1, 0
- Inositol Metabolism: 1, 1
- Other: 1, 0
- Pyrimidine metabolism: 1, 1
- ORN transport: 1, 4
- Fatty Acid Metabolism: 1, 0
- Vitamin B6 metabolism: 1, 1
- Pyridoxine Metabolism: 1, 1
- Carbon fixation: 1, 2
- Secondary transporters: 1, 0
- Alanine, aspartate and glutamate metabolism: 1, 2
- Oxidoreduction of electron transfer metabolites: 1, 1
- SUCC transport: 1, 1
- Sulfur metabolism: 1, 0
- Cofactor and Prosthetic Group Metabolism: 1, 3
- Thiamine metabolism: 1, 0
- Tryptophan metabolism: 1, 3
- UREA CYCLE: 1, 7
- Transport, ABC system: 1, 5

Biomass reaction Biomass reaction: 0.000215957 10-Formyltetrahydrofolate + 0.497466 L-Alanine + 0.000215957 S-Adenosyl-L-methionine + 0.286451 L-Arginine + 0.233442 L-Asparagine + 0.233442 L-Aspartate + 52.4155 ATP + 0.00504062 Calcium + 0.00504062 Chloride + 0.000557809 Coenzyme A + 9.68419e-05 Co2+ + 0.129292 CTP + 0.000686609 Cu2+ + 0.0886878 L-Cysteine + 0.0253397 DATP + 0.0261638 DCTP + 0.0261638 DGTP + 0.0253397 DTTP + 0.000215957 Flavin adenine dinucleotide oxidized + 0.00650293 Fe2+ + 0.00756142 Fe3+ + 0.254849 L-Glutamine + 0.254849 L-Glutamate + 0.59329 Glycine + 0.208303 GTP + 47.0666 H2O + 0.0917461 L-Histidine + 0.281354 L-Isoleucine + 0.189029 Potassium + 0.436303 L-Leucine + 0.332324 L-Lysine + 0.148832 L-Methionine + 0.00840103 Magnesium + 0.000215957 5,10-Methylenetetrahydrofolate + 0.000669178 Mn2+ + 9.68419e-05 Menaquinol 8 + 0.00177318 Nicotinamide adenine dinucleotide + 0.000432883 Nicotinamide adenine dinucleotide phosphate + 0.179414 L-Phenylalanine + 0.214074 L-Proline + 0.000215957 Pyridoxal 5'-phosphate + 0.000215957 Riboflavin + 0.208977 L-Serine + 0.004201 Sulfate + 0.000215957 5,6,7,8-Tetrahydrofolate + 0.000215957 Thiamine diphosphate + 0.245675 L-Threonine + 0.0550478 L-Tryptophan + 0.133541 L-Tyrosine + 0.0968419 Undecaprenyl-diphospho-N-acetylmuramoyl-(N-acetylglucosamine)-L-ala-D-glu-meso-2,6-diaminopimeloyl-D-ala-D-ala + 0.139553 UTP + 0.409798 L-Valine + 0.000330231 Zinc => 52.2462 ADP + 52.2462 H+ + 52.242 Phosphate + 0.749462 Diphosphate